One subsystem of 1896978.0 (lanl/friendlyNets), a genome-scale metabolic model of Clostridium sp. 26_22: 14 reactions and 2 genes.
The model file names no subsystems; reactions are grouped by the subsystem or pathway that their identifiers have in BiGG, VMH, KEGG or MetaCyc, so a group may be only a fragment of its pathway.

reaction | equation | compartment | EC | gene rule | PMID
L-Glutamate:tRNA(Glu) ligase (AMP-forming) | tRNA-Glu + ATP + L-Glutamate => L-Glutamyl-tRNA-Glu + PPi + AMP + H+ | cytosol | 6.1.1.17, 6.1.1.24 | OKZ75816.1 or OKZ75816.1 | -
Fe(II):oxygen oxidoreductase | O2 + 4 H+ + 4 Fe2+ => 4 fe3 + 2 H2O | cytosol | 1.16.3.1 | OKZ73950.1 | -
5-aminolevulinate hydro-lyase (adding 5-aminolevulinate and cyclizing; porphobilinogen-forming) | 2 5-Aminolevulinate => 2 H2O + H+ + Porphobilinogen | cytosol | 4.2.1.24 | - | -
porphobilinogen:(4-[2-carboxyethyl]-3-[carboxymethyl]pyrrol-2-yl)methyltransferase (hydrolysing) | 4 Porphobilinogen + H2O => Hydroxymethylbilane + 4 NH3 | cytosol | 2.5.1.61, 4.3.1.8 | - | -
Hydroxymethylbilane hydro-lyase(cyclizing) | Hydroxymethylbilane => UroporphyrinogenIII + H2O | cytosol | 4.2.1.75 | - | -
S-Adenosyl-L-methionine:uroporphyrin-III C-methyltransferase | 2 S-Adenosyl-L-methionine + UroporphyrinogenIII => 2 S-Adenosyl-homocysteine + H+ + Precorrin 2 | cytosol | 2.1.1.107 | - | -
S-Adenosyl-L-methionine:uroporphyrin-III C-methyltransferase | Precorrin 2 + NAD => Sirohydrochlorin + NADH + 2 H+ | cytosol | 1.3.1.76 | - | -
S-Adenosyl-L-methionine:uroporphyrin-III C-methyltransferase | Sirohydrochlorin + Fe2+ => 2 H+ + Siroheme | cytosol | 4.99.1.4 | - | -
ATP:cobinamide Cobeta-adenosyltransferase | ATP + H+ + Cobinamide => Triphosphate + Adenosyl cobinamide | cytosol | 2.5.1.17 | - | -
Adenosyl cobinamide kinase | Adenosyl cobinamide + ATP => Adenosyl cobinamide phosphate + ADP + H+ | cytosol | 2.7.1.156 | - | -
Adenosyl cobinamide phosphate guanyltransferase | GTP + Adenosyl cobinamide phosphate => Adenosylcobinamide-GDP + PPi + H+ | cytosol | 2.7.7.62 | - | -
Adenosylcobalamin 5'-phosphate synthase | alpha-Ribazole + Adenosylcobinamide-GDP => H+ + GMP + Calomide | cytosol | 2.7.8.26 | - | -
Nicotinate-nucleotide:dimethylbenzimidazole phospho-D-ribosyltransferase | Nicotinate ribonucleotide + Dimethylbenzimidazole => H+ + Niacin + alpha-Ribazole 5'-phosphate | cytosol | 2.4.2.21 | - | -
alpha-ribazole 5-phosphate phosphatase | alpha-Ribazole 5'-phosphate + H2O => alpha-Ribazole + Phosphate | cytosol | 3.1.3.73 | - | -

Genes: OKZ75816.1, OKZ73950.1

Subsystem: Porphyrin and chlorophyll metabolism